Porphyrin metabolism - Bifidobacterium longum subsp. infantis ATCC 15697 (Tokyo)
KEGG pathway blon00860
Organism: Bifidobacterium longum subsp. infantis ATCC 15697 (Tokyo) (Prokaryotes > Bacteria > Actinomycetota > Bifidobacterium)
Projected from a reference pathway through KEGG orthologs, so not all of it need apply to this organism.
Class: Metabolism > Metabolism of cofactors and vitamins

[Reactions]
- L-Glutamate => L-Glutamyl-tRNA(Glu). tRNA(Glu) + L-Glutamate + ATP <=> L-Glutamyl-tRNA(Glu) + Diphosphate + AMP (R05578, EC 6.1.1.17). Catalysed by glutamyl-tRNA synthetase: BLIJ_0194.
- Uroporphyrinogen III => Coproporphyrinogen III. Uroporphyrinogen III <=> Coproporphyrinogen III + 4 CO2 (R03197, EC 4.1.1.37). Catalysed by uroporphyrinogen decarboxylase: BLIJ_0766.
- Uroporphyrinogen I => Coproporphyrinogen I. Uroporphyrinogen I <=> Coproporphyrinogen I + 4 CO2 (R04972, EC 4.1.1.37). Catalysed by uroporphyrinogen decarboxylase: BLIJ_0766.
